KBase model GCF_000599985.1: Ubiquinone and other terpenoid-quinone biosynthesis
Organism: Gilliamella apicola
13 reactions and 8 genes.
The model file names no subsystems; reactions are grouped by the subsystem or pathway that their identifiers have in BiGG, VMH, KEGG or MetaCyc, so a group may be only a fragment of its pathway.

1. L-Tyrosine:2-oxoglutarate aminotransferase (rxn00527_c0), EC 2.6.1.1, 2.6.1.5, 2.6.1.57
   2-Oxoglutarate + L-Tyrosine <-> L-Glutamate + p-hydroxyphenylpyruvate  (cytosol)
   Genes: (GAPWK_RS12515 and GAPWK_RS08925) or GAPWK_RS12390 or hisC

2. S-adenosyl-L-methionine:3-(all-trans-octaprenyl)benzene-1,2-diol 2-O-methyltransferase (rxn03395_c0), EC 2.1.1.222
   S-Adenosyl-L-methionine + 2-Octaprenyl-6-hydroxyphenol <-> S-Adenosyl-homocysteine + H+ + 2-Octaprenyl-6-methoxyphenol  (cytosol)
   Genes: ubiG

3. 3-demethylubiquinone-9 3-o-methyltransferase (rxn11946_c0), EC 2.1.1.64
   S-Adenosyl-L-methionine + 2-Octaprenyl-3-methyl-5-hydroxy-6-methoxy-1,4-benzoquinone <-> S-Adenosyl-homocysteine + H+ + Ubiquinone-8  (cytosol)
   Genes: ubiG

4. Chorismate hydroxymutase (rxn01258_c0), EC 5.4.4.2, 5.4.99.6
   Chorismate -> Isochorismate  (cytosol)

5. (1R,6R)-6-hydroxy-2-succinylcyclohexa-2,4-diene-1-carboxylate hydrolyase (2-succinylbenzoate-forming) (rxn02832_c0), EC 4.2.1.113
   SHCHC -> H2O + Succinylbenzoate  (cytosol)

6. O-Succinylbenzoate:CoA ligase (AMP-forming) (rxn02831_c0), EC 6.2.1.26
   ATP + CoA + Succinylbenzoate -> PPi + AMP + H+ + Succinylbenzoyl-CoA  (cytosol)

7. O-Succinylbenzoyl-CoA 1,4-dihydroxy-2-naphthoate-lyase (rxn02898_c0), EC 4.1.3.36
   Succinylbenzoyl-CoA -> CoA + 1-4-Dihydroxy-2-naphthoate  (cytosol)

8. rxn03397_c0, EC 2.1.1.201
   S-Adenosyl-L-methionine + 2-Octaprenyl-6-methoxy-1,4-benzoquinone -> S-Adenosyl-homocysteine + H+ + 2-Octaprenyl-3-methyl-6-methoxy-1,4-benzoquinone  (cytosol)

9. 2-Octaprenyl-3-methyl-6-methoxy-1,4-benzoquinone ,NADPH2:oxygen oxidoreductase (rxn04139_c0), EC 1.14.13.-
   NADPH + O2 + H+ + 2-Octaprenyl-3-methyl-6-methoxy-1,4-benzoquinone -> H2O + NADP + 2-Octaprenyl-3-methyl-5-hydroxy-6-methoxy-1,4-benzoquinone  (cytosol)

10. chorismate pyruvate-lyase (4-hydroxybenzoate-forming) (rxn00966_c0), EC 4.1.3.40
   Chorismate -> Pyruvate + 4-Hydroxybenzoate  (cytosol)

11. solanesyl-diphosphate:4-hydroxybenzoate nonaprenyltransferase (rxn05034_c0), EC 2.5.1.39
   4-Hydroxybenzoate + Solanesyl diphosphate <-> PPi + H+ + Nonaprenyl-4-hydroxybenzoate  (cytosol)
   Genes: ubiA

12. all-trans-octaprenyl-diphosphate:4-hydroxybenzoate 3-octaprenyltransferase (rxn03893_c0), EC 2.5.1.-, 2.5.1.39
   4-Hydroxybenzoate + Farnesylfarnesylgeraniol -> PPi + H+ + 3-Octaprenyl-4-hydroxybenzoate  (cytosol)
   Genes: ubiA

13. 3-octaprenyl-4-hydroxybenzoate carboxy-lyase (rxn03393_c0), EC 4.1.1.-
   H+ + 3-Octaprenyl-4-hydroxybenzoate -> CO2 + 2-Octaprenylphenol  (cytosol)
   Genes: ubiD or GAPWK_RS08935